A KEGG organism pathway
Organism: Blastochloris viridis (Prokaryotes > Bacteria > Alphaproteobacteria > Blastochloris) (part 2 of 2)
Projected from a reference pathway through KEGG orthologs, so not all of it need apply to this organism.

[Further reactions]
* D-Fructose 6-phosphate <=> D-Fructose 1,6-bisphosphate. ATP + D-Fructose 6-phosphate <=> ADP + D-Fructose 1,6-bisphosphate (R00756, EC 2.7.1.11). Catalysed by 6-phosphofructokinase 2: BVIR_3069.
* Thiosulfate <=> Sulfate. Thiosulfate + 5 H2O + 8 Ferricytochrome c <=> 2 Sulfate + 8 Ferrocytochrome c + 10 H+ (R10151). Catalysed by sulfur-oxidizing protein SoxY: BVIR_2064; sulfur-oxidizing protein SoxZ: BVIR_2063.
* Hydrogen sulfide <=> Sulfur. Hydrogen sulfide + 2 Ferricytochrome c <=> Sulfur + 2 Ferrocytochrome c + 2 H+ (R09499, EC 1.8.2.3). Catalysed by sulfide dehydrogenase [flavocytochrome c] flavoprotein chain: BVIR_2065; cytochrome subunit of sulfide dehydrogenase: BVIR_2066.
* Acetaldehyde <=> Acetate. Acetaldehyde + NADP+ + H2O <=> Acetate + NADPH + H+ (R00711, EC 1.2.1.-). Catalysed by aldehyde dehydrogenase: BVIR_1129.
* Acetylene <=> Ethylene. Acetylene + Reduced ferredoxin + 2 H+ + ATP + H2O <=> Ethylene + Oxidized ferredoxin + ADP + Orthophosphate (R05496, EC 1.18.6.1). Catalysed by nitrogenase delta subunit: BVIR_2895; nitrogenase molybdenum-iron protein alpha chain: BVIR_1575, BVIR_1580, BVIR_2017, BVIR_2268, BVIR_2894; nitrogenase iron protein NifH: BVIR_1576, BVIR_2267, BVIR_2893; nitrogenase molybdenum-iron protein beta chain: BVIR_1574, BVIR_2016, BVIR_2269, BVIR_2896.
* Glycolate <=> Glyoxylate. Glycolate + NAD+ <=> Glyoxylate + NADH + H+ (R00717, EC 1.1.1.26). Catalysed by glyoxylate reductase: BVIR_3149.
* Succinate <=> Succinyl-CoA. Succinyl-CoA + Acetate <=> Acetyl-CoA + Succinate (R10343, EC 2.8.3.18). Catalysed by succinyl-CoA:acetate CoA-transferase: BVIR_1907.
* (S)-Malate <=> Glyoxylate. (S)-Malate + CoA <=> Acetyl-CoA + H2O + Glyoxylate (R00472, EC 2.3.3.9). Catalysed by malate synthase: BVIR_717.
* Pyruvate <=> Phosphoenolpyruvate. ATP + Pyruvate <=> ADP + Phosphoenolpyruvate (R00200, EC 2.7.1.40). Catalysed by pyruvate kinase: BVIR_3018.
* Phosphoenolpyruvate <=> Enolpyruvoyl-2-diphospho-5'-guanosine. Phosphoenolpyruvate + GTP <=> Enolpyruvoyl-2-diphospho-5'-guanosine + Diphosphate (R12646, EC 2.7.7.105). Catalysed by 2-phospho-L-lactate/phosphoenolpyruvate guanylyltransferase: BVIR_2252.
* Pyruvate <=> Acetyl-CoA. Pyruvate + CoA + NAD+ <=> Acetyl-CoA + CO2 + NADH + H+ (R00209, EC 1.2.1.104). Catalysed by pyruvate dehydrogenase E1 component subunit alpha: BVIR_1928; pyruvate dehydrogenase E1 component subunit beta: BVIR_1927; dihydrolipoyl dehydrogenase: BVIR_1925, BVIR_2641; pyruvate dehydrogenase E2 component (dihydrolipoyllysine-residue acetyltransferase): BVIR_1926.
* Succinate semialdehyde <=> Succinate. Succinate semialdehyde + NAD+ + H2O <=> Succinate + NADH + H+ (R00713, EC 1.2.1.16). Catalysed by succinate-semialdehyde dehydrogenase / glutarate-semialdehyde dehydrogenase: BVIR_1820.
* Succinate semialdehyde <=> Succinate. Succinate semialdehyde + NADP+ + H2O <=> Succinate + NADPH + H+ (R00714, EC 1.2.1.16, 1.2.1.79). Catalysed by succinate-semialdehyde dehydrogenase / glutarate-semialdehyde dehydrogenase: BVIR_1820.
* (S)-3-Hydroxybutanoyl-CoA <=> Acetoacetyl-CoA. (S)-3-Hydroxybutanoyl-CoA + NADP+ <=> Acetoacetyl-CoA + NADPH + H+ (R01976, EC 1.1.1.157). Catalysed by 3-hydroxybutyryl-CoA dehydrogenase: BVIR_176, BVIR_845.
* Oxaloacetate <=> Phosphoenolpyruvate. GTP + Oxaloacetate <=> GDP + Phosphoenolpyruvate + CO2 (R00431, EC 4.1.1.32). Catalysed by phosphoenolpyruvate carboxykinase (GTP): BVIR_3067.
* Oxaloacetate <=> Phosphoenolpyruvate. ITP + Oxaloacetate <=> IDP + Phosphoenolpyruvate + CO2 (R00726, EC 4.1.1.32). Catalysed by phosphoenolpyruvate carboxykinase (GTP): BVIR_3067.
* L-Glutamate <=> L-Glutamine. 2 L-Glutamate + NADP+ <=> L-Glutamine + 2-Oxoglutarate + NADPH + H+ (R00114, EC 1.4.1.13). Catalysed by glutamate synthase (NADPH) large chain: BVIR_2568; glutamate synthase (NADPH) small chain: BVIR_2293, BVIR_2569.
* 2-Oxoglutarate <=> Succinyl-CoA. 2-Oxoglutarate + CoA + NAD+ <=> Succinyl-CoA + CO2 + NADH + H+ (R08549, EC 1.2.1.105). Catalysed by 2-oxoglutarate dehydrogenase E1 component: BVIR_2645; dihydrolipoyl dehydrogenase: BVIR_1925, BVIR_2641; 2-oxoglutarate dehydrogenase E2 component (dihydrolipoamide succinyltransferase): BVIR_2644.
* 4-Aminobutanoate <=> Succinate semialdehyde. 4-Aminobutanoate + Pyruvate <=> Succinate semialdehyde + L-Alanine (R10178, EC 2.6.1.96). Catalysed by 4-aminobutyrate---pyruvate transaminase: BVIR_1905.
* L-Glutamate <=> L-Glutamyl-tRNA(Glu). tRNA(Glu) + L-Glutamate + ATP <=> L-Glutamyl-tRNA(Glu) + Diphosphate + AMP (R05578, EC 6.1.1.17). Catalysed by glutamyl-tRNA synthetase: BVIR_2422.
* (S)-4-Amino-5-oxopentanoate <=> 5-Aminolevulinate. 5-Aminolevulinate <=> (S)-4-Amino-5-oxopentanoate (R02272, EC 5.4.3.8). Catalysed by glutamate-1-semialdehyde 2,1-aminomutase: BVIR_346.
* 5-Aminolevulinate <=> Porphobilinogen. 2 5-Aminolevulinate <=> Porphobilinogen + 2 H2O (R00036, EC 4.2.1.24). Catalysed by porphobilinogen synthase: BVIR_831.
* Porphobilinogen <=> Hydroxymethylbilane. 4 Porphobilinogen + H2O <=> Hydroxymethylbilane + 4 Ammonia (R00084, EC 2.5.1.61). Catalysed by hydroxymethylbilane synthase: BVIR_134.
* Uroporphyrinogen III <=> Precorrin 2. 2 S-Adenosyl-L-methionine + Uroporphyrinogen III <=> 2 S-Adenosyl-L-homocysteine + Precorrin 2 (R03194, EC 2.1.1.107). Catalysed by uroporphyrin-III C-methyltransferase / precorrin-2 dehydrogenase / sirohydrochlorin ferrochelatase: BVIR_2058; uroporphyrin-III C-methyltransferase: BVIR_1702.
* Precorrin 2 <=> Sirohydrochlorin. Precorrin 2 + NAD+ <=> Sirohydrochlorin + NADH + H+ (R03947, EC 1.3.1.76). Catalysed by uroporphyrin-III C-methyltransferase / precorrin-2 dehydrogenase / sirohydrochlorin ferrochelatase: BVIR_2058.
* 3-Phospho-D-glycerate <=> 3-Phosphonooxypyruvate. 3-Phospho-D-glycerate + NAD+ <=> 3-Phosphonooxypyruvate + NADH + H+ (R01513, EC 1.1.1.95). Catalysed by D-3-phosphoglycerate dehydrogenase / 2-oxoglutarate reductase: BVIR_3040.
* Glycerone phosphate <=> Methylglyoxal. Glycerone phosphate <=> Methylglyoxal + Orthophosphate (R01016, EC 4.2.3.3). Catalysed by methylglyoxal synthase: BVIR_522.
* D-Ribose 5-phosphate <=> 5-Phospho-alpha-D-ribose 1-diphosphate. ATP + D-Ribose 5-phosphate <=> AMP + 5-Phospho-alpha-D-ribose 1-diphosphate (R01049, EC 2.7.6.1). Catalysed by ribose-phosphate pyrophosphokinase: BVIR_2476.
* Glutaconyl-1-CoA <=> Crotonoyl-CoA. Glutaconyl-1-CoA <=> Crotonoyl-CoA + CO2 (R03028, EC 1.3.8.6, 7.2.4.5). Catalysed by carboxybiotin decarboxylase: BVIR_2317, BVIR_2319, BVIR_754; glutaconyl-CoA/methylmalonyl-CoA decarboxylase subunit gamma: BVIR_2321.
* D-Lysine <=> 6-Amino-2-oxohexanoate. D-Lysine + 2-Oxo acid <=> 6-Amino-2-oxohexanoate + D-Amino acid (R02851, EC 2.6.1.21). Catalysed by D-alanine transaminase: BVIR_1914.
* L-Serine <=> O-Acetyl-L-serine. L-Serine + Acetyl-CoA <=> O-Acetyl-L-serine + CoA (R00586, EC 2.3.1.30). Catalysed by serine O-acetyltransferase: BVIR_1349, BVIR_2121.
* Hydrogen sulfide + O-Acetyl-L-serine <=> Acetate + L-Cysteine. O-Acetyl-L-serine + Hydrogen sulfide <=> L-Cysteine + Acetate (R00897, EC 2.5.1.47). Catalysed by cysteine synthase: BVIR_2050, BVIR_3190.
* L-Serine <=> 5,10-Methylenetetrahydromethanopterin. L-Serine + 5,6,7,8-Tetrahydromethanopterin <=> 5,10-Methylenetetrahydromethanopterin + Glycine + H2O (R09099, EC 2.1.2.1). Catalysed by glycine hydroxymethyltransferase: BVIR_2190.
* 2-Phospho-D-glycerate <=> 3-Phospho-D-glycerate (R01518, EC 5.4.2.11). Catalysed by 2,3-bisphosphoglycerate-dependent phosphoglycerate mutase: BVIR_2930.
* alpha-D-Glucose 6-phosphate <=> beta-D-Fructose 6-phosphate (R02740, EC 5.3.1.9). Catalysed by glucose-6-phosphate isomerase: BVIR_2795.
* 3-Fumarylpyruvate <=> Fumarate + Pyruvate. 3-Fumarylpyruvate + H2O <=> Fumarate + Pyruvate (R01085, EC 3.7.1.20). Catalysed by fumarylpyruvate hydrolase: BVIR_1571.
* 4-Hydroxybenzoate <=> Phenol. 4-Hydroxybenzoate <=> Phenol + CO2 (R01238, EC 4.1.1.61). Catalysed by flavin prenyltransferase: BVIR_2595.
* 4-Hydroxybenzoate <=> 3,4-Dihydroxybenzoate. 4-Hydroxybenzoate + Oxygen + NADPH + H+ <=> 3,4-Dihydroxybenzoate + NADP+ + H2O (R01298, EC 1.14.13.2). Catalysed by p-hydroxybenzoate 3-monooxygenase: BVIR_2284.
* 4-Hydroxybenzoate <=> 4-Hydroxybenzoyl-CoA. 4-Hydroxybenzoyl-CoA + H2O <=> 4-Hydroxybenzoate + CoA (R01301, EC 3.1.2.23). Catalysed by 4-hydroxybenzoyl-CoA thioesterase: BVIR_1678.
* L-Aspartate 4-semialdehyde <=> (2S,4S)-4-Hydroxy-2,3,4,5-tetrahydrodipicolinate. L-Aspartate 4-semialdehyde + Pyruvate <=> (2S,4S)-4-Hydroxy-2,3,4,5-tetrahydrodipicolinate + H2O (R10147, EC 4.3.3.7). Catalysed by 4-hydroxy-tetrahydrodipicolinate synthase: BVIR_2259.
* 3-Hydroxypimeloyl-CoA <=> 3-Oxopimeloyl-CoA. 3-Hydroxypimeloyl-CoA + NAD+ <=> 3-Oxopimeloyl-CoA + NADH + H+ (R05305, EC 1.1.1.35). Catalysed by 3-hydroxyacyl-CoA dehydrogenase: BVIR_2156.
* 3-Oxopimeloyl-CoA <=> Glutaryl-CoA. 3-Oxopimeloyl-CoA + CoA <=> Glutaryl-CoA + Acetyl-CoA (R05586, EC 2.3.1.16). Catalysed by acetyl-CoA acyltransferase: BVIR_2157.
* Ammonia <=> L-Glutamine. ATP + L-Glutamate + Ammonia <=> ADP + Orthophosphate + L-Glutamine (R00253, EC 6.3.1.2). Catalysed by glutamine synthetase: BVIR_1035, BVIR_2790.
* Acrylic acid <=> Propenoyl-CoA. Acetyl-CoA + Acrylic acid <=> Acetate + Propenoyl-CoA (R05509, EC 2.8.3.12). Catalysed by glutaconate CoA-transferase, subunit A: BVIR_1588; glutaconate CoA-transferase, subunit B: BVIR_1589.
* Acrylic acid <=> Acrylamide. Acrylic acid + Ammonia <=> Acrylamide + H2O (R05551, EC 3.5.1.4). Catalysed by amidase: BVIR_1900.
* 3'-Phosphoadenylyl sulfate <=> Adenylyl sulfate. 3'-Phosphoadenylyl sulfate + H2O <=> Adenylyl sulfate + Orthophosphate (R00508, EC 3.1.3.7). Catalysed by 3'(2'), 5'-bisphosphate nucleotidase: BVIR_471.
* O-Succinyl-L-homoserine + Hydrogen sulfide <=> L-Homocysteine + Succinate (R01288, EC 2.5.1.-). Catalysed by O-succinylhomoserine sulfhydrylase: BVIR_2513.
* Hydrogen sulfide <=> Polysulfide. n Hydrogen sulfide + n Quinone <=> Polysulfide + n Hydroquinone (R10152, EC 1.8.5.4). Catalysed by sulfide:quinone oxidoreductase: BVIR_2133.
* Nitrogen <=> Ammonia. 16 ATP + Nitrogen + 8 Reduced ferredoxin + 8 H+ + 16 H2O <=> 16 Orthophosphate + 16 ADP + 8 Oxidized ferredoxin + 2 Ammonia + Hydrogen (R05185, EC 1.18.6.1). Catalysed by nitrogenase delta subunit: BVIR_2895; nitrogenase molybdenum-iron protein alpha chain: BVIR_1575, BVIR_1580, BVIR_2017, BVIR_2268, BVIR_2894; nitrogenase iron protein NifH: BVIR_1576, BVIR_2267, BVIR_2893; nitrogenase molybdenum-iron protein beta chain: BVIR_1574, BVIR_2016, BVIR_2269, BVIR_2896.
* Thiosulfate <=> Sulfite. Thiosulfate + Cyanide ion <=> Sulfite + Thiocyanate (R01931, EC 2.8.1.1). Catalysed by thiosulfate/3-mercaptopyruvate sulfurtransferase: BVIR_1534.
* D-Glucose 1-phosphate <=> UDP-glucose. UTP + D-Glucose 1-phosphate <=> Diphosphate + UDP-glucose (R00289, EC 2.7.7.9). Catalysed by UTP--glucose-1-phosphate uridylyltransferase: BVIR_2576.
* UDP-glucose <=> UDP-glucuronate. UDP-glucose + H2O + 2 NAD+ <=> UDP-glucuronate + 2 NADH + 2 H+ (R00286, EC 1.1.1.22). Catalysed by UDPglucose 6-dehydrogenase: BVIR_2751.
* O-Phospho-L-serine <=> L-Serine. O-Phospho-L-serine + H2O <=> L-Serine + Orthophosphate (R00582, EC 3.1.3.3). Catalysed by phosphoserine phosphatase: BVIR_3017.
* (R)-Lactate <=> Pyruvate. (R)-Lactate + NAD+ <=> Pyruvate + NADH + H+ (R00704, EC 1.1.1.28). Catalysed by D-lactate dehydrogenase: BVIR_1953.
* Ethanol <=> Acetaldehyde. Ethanol + NADP+ <=> Acetaldehyde + NADPH + H+ (R00746, EC 1.1.1.2). Catalysed by alcohol dehydrogenase (NADP+): BVIR_1773.
* Ethanol <=> Acetaldehyde. Ethanol + NAD+ <=> Acetaldehyde + NADH + H+ (R00754, EC 1.1.1.1). Catalysed by alcohol dehydrogenase, propanol-preferring: BVIR_2327; alcohol dehydrogenase: BVIR_1130.
* D-Fructose 1-phosphate <=> Glycerone phosphate. D-Fructose 1-phosphate <=> Glycerone phosphate + D-Glyceraldehyde (R02568, EC 4.1.2.13). Catalysed by fructose-bisphosphate aldolase, class II: BVIR_581.
* beta-D-Glucose <=> beta-D-Glucose 6-phosphate. ATP + beta-D-Glucose <=> ADP + beta-D-Glucose 6-phosphate (R01600, EC 2.7.1.2). Catalysed by glucokinase: BVIR_2868.
* alpha-D-Glucose <=> alpha-D-Glucose 6-phosphate. ATP + alpha-D-Glucose <=> ADP + alpha-D-Glucose 6-phosphate (R01786, EC 2.7.1.2). Catalysed by glucokinase: BVIR_2868.
* D-Glucose 1-phosphate <=> alpha-D-Glucose 6-phosphate (R00959, EC 5.4.2.2). Catalysed by phosphoglucomutase: BVIR_2756; phosphomannomutase / phosphoglucomutase: BVIR_2757.
* Butanoyl-CoA <=> Crotonoyl-CoA. Butanoyl-CoA + FAD <=> FADH2 + Crotonoyl-CoA (R01175, EC 1.3.8.1). Catalysed by butyryl-CoA dehydrogenase: BVIR_370.
* Benzoyl phosphate <=> Benzoate. Benzoyl phosphate + H2O <=> Benzoate + Orthophosphate (R01421, EC 3.6.1.7). Catalysed by acylphosphatase: BVIR_1416.
* Pyridoxamine <=> Pyridoxal. Pyridoxamine + H2O + Oxygen <=> Pyridoxal + Ammonia + Hydrogen peroxide (R01710, EC 1.4.3.5). Catalysed by pyridoxamine 5'-phosphate oxidase: BVIR_1965.
* Pyridoxine <=> Pyridoxal. Pyridoxine + Oxygen <=> Pyridoxal + Hydrogen peroxide (R01711, EC 1.4.3.5). Catalysed by pyridoxamine 5'-phosphate oxidase: BVIR_1965.
* L-Homoserine <=> O-Phospho-L-homoserine. ATP + L-Homoserine <=> ADP + O-Phospho-L-homoserine (R01771, EC 2.7.1.39). Catalysed by homoserine kinase type II: BVIR_2737.
* O-Phospho-L-homoserine <=> L-Threonine. O-Phospho-L-homoserine + H2O <=> L-Threonine + Orthophosphate (R01466, EC 4.2.3.1). Catalysed by threonine synthase: BVIR_3061.
* L-Homoserine <=> L-Aspartate 4-semialdehyde. L-Homoserine + NAD+ <=> L-Aspartate 4-semialdehyde + NADH + H+ (R01773, EC 1.1.1.3). Catalysed by homoserine dehydrogenase: BVIR_1758.
* L-Homoserine <=> L-Aspartate 4-semialdehyde. L-Homoserine + NADP+ <=> L-Aspartate 4-semialdehyde + NADPH + H+ (R01775, EC 1.1.1.3). Catalysed by homoserine dehydrogenase: BVIR_1758.
* L-Homoserine <=> O-Succinyl-L-homoserine. Succinyl-CoA + L-Homoserine <=> CoA + O-Succinyl-L-homoserine (R01777, EC 2.3.1.46). Catalysed by homoserine O-acetyltransferase/O-succinyltransferase: BVIR_158.
* 2,4-Diketo-3-deoxy-L-fuconate <=> (S)-Lactate. 2,4-Diketo-3-deoxy-L-fuconate + H2O <=> (S)-Lactate + Pyruvate (R10691, EC 3.7.1.26). Catalysed by 2,4-didehydro-3-deoxy-L-rhamnonate hydrolase: BVIR_948.
* N-Succinyl-LL-2,6-diaminoheptanedioate <=> LL-2,6-Diaminoheptanedioate. N-Succinyl-LL-2,6-diaminoheptanedioate + H2O <=> Succinate + LL-2,6-Diaminoheptanedioate (R02734, EC 3.5.1.18). Catalysed by succinyl-diaminopimelate desuccinylase: BVIR_536.
* LL-2,6-Diaminoheptanedioate <=> meso-2,6-Diaminoheptanedioate (R02735, EC 5.1.1.7). Catalysed by diaminopimelate epimerase: BVIR_31.
* meso-2,6-Diaminoheptanedioate <=> L-Lysine. meso-2,6-Diaminoheptanedioate <=> L-Lysine + CO2 (R00451, EC 4.1.1.20). Catalysed by diaminopimelate decarboxylase: BVIR_172.
* L-Fuculose 1-phosphate <=> (S)-Lactaldehyde + Glycerone phosphate. L-Fuculose 1-phosphate <=> Glycerone phosphate + (S)-Lactaldehyde (R02262, EC 4.1.2.17). Catalysed by L-fuculose-phosphate aldolase: BVIR_3258.
* 2-Carboxy-2,5-dihydro-5-oxofuran-2-acetate <=> 2-Oxo-2,3-dihydrofuran-5-acetate. 2-Carboxy-2,5-dihydro-5-oxofuran-2-acetate <=> 2-Oxo-2,3-dihydrofuran-5-acetate + CO2 (R03470, EC 4.1.1.44). Catalysed by 4-carboxymuconolactone decarboxylase: BVIR_1171.
* 7-Methyl-3-oxo-6-octenoyl-CoA <=> 5-Methylhex-4-enoyl-CoA + Acetyl-CoA. 7-Methyl-3-oxo-6-octenoyl-CoA + CoA <=> 5-Methylhex-4-enoyl-CoA + Acetyl-CoA (R08091, EC 2.3.1.16). Catalysed by acetyl-CoA acyltransferase: BVIR_2157.
* (2E)-5-Methylhexa-2,4-dienoyl-CoA <=> 3-Hydroxy-5-methylhex-4-enoyl-CoA. (2E)-5-Methylhexa-2,4-dienoyl-CoA + H2O <=> 3-Hydroxy-5-methylhex-4-enoyl-CoA (R08093, EC 4.2.1.17). Catalysed by enoyl-CoA hydratase: BVIR_3181.
* 5-Methyl-3-oxo-4-hexenoyl-CoA <=> 3-Methylcrotonyl-CoA. 5-Methyl-3-oxo-4-hexenoyl-CoA + CoA <=> 3-Methylcrotonyl-CoA + Acetyl-CoA (R08095, EC 2.3.1.16). Catalysed by acetyl-CoA acyltransferase: BVIR_2157.
* O-Phospho-L-serine <=> 3-Phosphonooxypyruvate. O-Phospho-L-serine + 2-Oxoglutarate <=> 3-Phosphonooxypyruvate + L-Glutamate (R04173, EC 2.6.1.52). Catalysed by phosphoserine aminotransferase: BVIR_3041.
* 2,3,4,5-Tetrahydrodipicolinate <=> (2S,4S)-4-Hydroxy-2,3,4,5-tetrahydrodipicolinate. 2,3,4,5-Tetrahydrodipicolinate + NAD+ + H2O <=> (2S,4S)-4-Hydroxy-2,3,4,5-tetrahydrodipicolinate + NADH + H+ (R04198, EC 1.17.1.8). Catalysed by 4-hydroxy-tetrahydrodipicolinate reductase: BVIR_2931.
* 2,3,4,5-Tetrahydrodipicolinate <=> (2S,4S)-4-Hydroxy-2,3,4,5-tetrahydrodipicolinate. 2,3,4,5-Tetrahydrodipicolinate + NADP+ + H2O <=> (2S,4S)-4-Hydroxy-2,3,4,5-tetrahydrodipicolinate + NADPH + H+ (R04199, EC 1.17.1.8). Catalysed by 4-hydroxy-tetrahydrodipicolinate reductase: BVIR_2931.
* 2,3,4,5-Tetrahydrodipicolinate <=> N-Succinyl-2-L-amino-6-oxoheptanedioate. Succinyl-CoA + 2,3,4,5-Tetrahydrodipicolinate + H2O <=> CoA + N-Succinyl-2-L-amino-6-oxoheptanedioate (R04365, EC 2.3.1.117). Catalysed by 2,3,4,5-tetrahydropyridine-2,6-dicarboxylate N-succinyltransferase: BVIR_537.
* N-Succinyl-LL-2,6-diaminoheptanedioate <=> N-Succinyl-2-L-amino-6-oxoheptanedioate. N-Succinyl-LL-2,6-diaminoheptanedioate + 2-Oxoglutarate <=> N-Succinyl-2-L-amino-6-oxoheptanedioate + L-Glutamate (R04475, EC 2.6.1.17). Catalysed by acetylornithine/N-succinyldiaminopimelate aminotransferase: BVIR_3200; N-succinyldiaminopimelate aminotransferase: BVIR_364.
* Chloroacetic acid <=> Glycolate. Chloroacetic acid + H2O <=> Glycolate + Hydrochloric acid (R05287, EC 3.8.1.2). Catalysed by 2-haloacid dehalogenase: BVIR_2395.
* trans-3-Chloro-2-propene-1-ol <=> trans-3-Chloroallyl aldehyde. trans-3-Chloro-2-propene-1-ol + NAD+ <=> trans-3-Chloroallyl aldehyde + NADH + H+ (R05233, EC 1.1.1.1). Catalysed by alcohol dehydrogenase, propanol-preferring: BVIR_2327; alcohol dehydrogenase: BVIR_1130.
* cis-3-Chloro-2-propene-1-ol <=> cis-3-Chloroallyl aldehyde. cis-3-Chloro-2-propene-1-ol + NAD+ <=> cis-3-Chloroallyl aldehyde + NADH + H+ (R05234, EC 1.1.1.1). Catalysed by alcohol dehydrogenase, propanol-preferring: BVIR_2327; alcohol dehydrogenase: BVIR_1130.
* Benzoylacetyl-CoA <=> Benzoyl-CoA. Benzoylacetyl-CoA + CoA <=> Benzoyl-CoA + Acetyl-CoA (R05506, EC 2.3.1.16). Catalysed by acetyl-CoA acyltransferase: BVIR_2157.
* Phenylpropanoate <=> cis-3-(Carboxy-ethyl)-3,5-cyclo-hexadiene-1,2-diol. Phenylpropanoate + Oxygen + NADH + H+ <=> cis-3-(Carboxy-ethyl)-3,5-cyclo-hexadiene-1,2-diol + NAD+ (R06782, EC 1.14.12.19). Catalysed by 3-phenylpropionate/trans-cinnamate dioxygenase ferredoxin reductase component: BVIR_2618.
* Urea-1-carboxylate <=> CO2. Urea-1-carboxylate + H2O <=> 2 CO2 + 2 Ammonia (R00005, EC 3.5.1.54). Catalysed by allophanate hydrolase: BVIR_3167.
* Biuret <=> Urea-1-carboxylate. Biuret + H2O <=> Urea-1-carboxylate + Ammonia (R05563, EC 3.5.1.84). Catalysed by biuret amidohydrolase: BVIR_3004.
* Ferulate <=> Feruloyl-CoA. Ferulate + CoA + ATP <=> Feruloyl-CoA + Products of ATP breakdown (R05744, EC 6.2.1.34). Catalysed by trans-feruloyl-CoA synthase: BVIR_1681.
* 1-Hydroxymethylnaphthalene <=> 1-Naphthaldehyde. 1-Hydroxymethylnaphthalene + NAD+ <=> 1-Naphthaldehyde + NADH + H+ (R06917, EC 1.1.1.1). Catalysed by alcohol dehydrogenase, propanol-preferring: BVIR_2327; alcohol dehydrogenase: BVIR_1130.
* (2-Naphthyl)methanol <=> 2-Naphthaldehyde. (2-Naphthyl)methanol + NAD+ <=> 2-Naphthaldehyde + NADH + H+ (R06927, EC 1.1.1.1). Catalysed by alcohol dehydrogenase, propanol-preferring: BVIR_2327; alcohol dehydrogenase: BVIR_1130.
* 2-Phenylacetamide <=> Phenylacetic acid. 2-Phenylacetamide + H2O <=> Phenylacetic acid + Ammonia (R02540, EC 3.5.1.4). Catalysed by amidase: BVIR_1900.
* Benzamide <=> Benzoate. Benzamide + H2O <=> Benzoate + Ammonia (R05590, EC 3.5.1.4). Catalysed by amidase: BVIR_1900.
* Trinitrotoluene <=> 4-Hydroxylamino-2,6-dinitrotoluene. Trinitrotoluene + 2 NADPH + 2 H+ <=> 4-Hydroxylamino-2,6-dinitrotoluene + 2 NADP+ + H2O (R08014, EC 1.-.-.-). Catalysed by N-ethylmaleimide reductase: BVIR_2890.
* 2,4-Diamino-6-nitrotoluene <=> 2,4-Diamino-6-hydroxylaminotoluene (R08034, EC 1.12.99.6). Catalysed by hydrogenase large subunit: BVIR_2544; hydrogenase small subunit: BVIR_2545; uptake hydrogenase large subunit: BVIR_2536.
* Trinitrotoluene <=> 4-Hydroxylamino-2,6-dinitrotoluene. Trinitrotoluene + 2 NADH + 2 H+ <=> 4-Hydroxylamino-2,6-dinitrotoluene + 2 NAD+ + H2O (R08017, EC 1.-.-.-). Catalysed by N-ethylmaleimide reductase: BVIR_2890.
* Trinitrotoluene <=> 2-Hydroxylamino-4,6-dinitrotoluene. Trinitrotoluene + 2 NADH + 2 H+ <=> 2-Hydroxylamino-4,6-dinitrotoluene + 2 NAD+ + H2O (R08042, EC 1.-.-.-). Catalysed by N-ethylmaleimide reductase: BVIR_2890.
* Links (R)-(+)-Citronellal and Citronellate. (R)-(+)-Citronellal + NAD+ + H2O <=> Citronellate + NADH + H+ (R08087, EC 1.2.1.-). Catalysed by citronellol/citronellal dehydrogenase: BVIR_2153.
* Links (S)-(-)-Citronellal and Citronellate. (S)-(-)-Citronellal + NAD+ + H2O <=> Citronellate + NADH + H+ (R08096, EC 1.2.1.-). Catalysed by citronellol/citronellal dehydrogenase: BVIR_2153.
* Links beta-Citronellol and (R)-(+)-Citronellal. beta-Citronellol + NAD+ <=> (R)-(+)-Citronellal + NADH + H+ (R10125, EC 1.1.1.-). Catalysed by citronellol/citronellal dehydrogenase: BVIR_2153.
* Links (-)-Citronellol and (S)-(-)-Citronellal. (-)-Citronellol + NAD+ <=> (S)-(-)-Citronellal + NADH + H+ (R10126, EC 1.1.1.-). Catalysed by citronellol/citronellal dehydrogenase: BVIR_2153.
* 3,24-Dioxocholest-4-en-26-oyl-CoA <=> 3-Oxochol-4-en-24-oyl-CoA. 3,24-Dioxocholest-4-en-26-oyl-CoA + CoA <=> 3-Oxochol-4-en-24-oyl-CoA + Propanoyl-CoA (R13467, EC 2.3.1.16). Catalysed by acetyl-CoA acyltransferase: BVIR_2157.
* 3,22-Dioxochol-4-en-24-oyl-CoA <=> 3-Oxopregnene-20-carboxyl-CoA. 3,22-Dioxochol-4-en-24-oyl-CoA + CoA <=> 3-Oxopregnene-20-carboxyl-CoA + Acetyl-CoA (R13471, EC 2.3.1.16). Catalysed by acetyl-CoA acyltransferase: BVIR_2157.
* 3-[(3aS,4S,5R,7aS)-5-Hydroxy-7a-methyl-1-oxooctahydro-1H-inden-4-yl]-3-oxopropanoyl-CoA <=> (3aS,4S,5R,7aS)-5-Hydroxy-7a-methyl-1-oxooctahydro-1H-indene-4-carboxyl-CoA + Acetyl-CoA. 3-[(3aS,4S,5R,7aS)-5-Hydroxy-7a-methyl-1-oxooctahydro-1H-inden-4-yl]-3-oxopropanoyl-CoA + CoA <=> (3aS,4S,5R,7aS)-5-Hydroxy-7a-methyl-1-oxooctahydro-1H-indene-4-carboxyl-CoA + Acetyl-CoA (R13479, EC 2.3.1.16). Catalysed by acetyl-CoA acyltransferase: BVIR_2157.
* 9-Carboxy-6-methyl-3,7-dioxononanoyl-CoA <=> 7-Carboxy-4-methyl-5-oxoheptanoyl-CoA. 9-Carboxy-6-methyl-3,7-dioxononanoyl-CoA + CoA <=> 7-Carboxy-4-methyl-5-oxoheptanoyl-CoA + Acetyl-CoA (R13483, EC 2.3.1.16). Catalysed by acetyl-CoA acyltransferase: BVIR_2157.
* Guanidine <=> Carboxyguanidine. ATP + Guanidine + HCO3- <=> ADP + Orthophosphate + Carboxyguanidine (R13626, EC 6.3.4.26). Catalysed by urea/guanidine carboxylase: BVIR_3168.
* Carboxyguanidine <=> Urea-1-carboxylate. Carboxyguanidine + H2O <=> Urea-1-carboxylate + Ammonia (R13628, EC 3.5.1.140). Catalysed by carboxyguanidine deiminase: BVIR_3170; carboxyguanidine deiminase: BVIR_3169.

[Other genes on the map]
* BVIR_1802: Formyl-coenzyme A transferase [K01796; EC 5.1.99.4]
* BVIR_965: Ferredoxin-6 [K04755]

The pathway described above: Microbial metabolism in diverse environments - Blastochloris viridis
KEGG pathway bvr01120

[Modules complete in this genome]
* Pentose phosphate pathway, non-oxidative phase, fructose-6P => ribose-5P (M00007)
* Reductive pentose phosphate cycle (Calvin cycle) (M00165)
* CAM (Crassulacean acid metabolism), light (M00169)
* Nitrogen fixation, nitrogen => ammonia (M00175)
* Sulfide oxidation, sulfide => sulfur (M00985)
* Methylcitrate cycle (M00982)

[Related pathways]
* Glycolysis / Gluconeogenesis; Citrate cycle (TCA cycle); Pentose phosphate pathway; Fructose and mannose metabolism; Ascorbate and aldarate metabolism; Purine metabolism; Glycine, serine and threonine metabolism; Lysine biosynthesis; Lysine degradation; Tyrosine metabolism; Phenylalanine metabolism; Benzoate degradation; Phosphonate and phosphinate metabolism; Inositol phosphate metabolism; Pyruvate metabolism; Chloroalkane and chloroalkene degradation; Naphthalene degradation; Aminobenzoate degradation; Glyoxylate and dicarboxylate metabolism; Nitrotoluene degradation; Styrene degradation; Methane metabolism; Carbon fixation by Calvin cycle; Other carbon fixation pathways; Vitamin B6 metabolism; Nicotinate and nicotinamide metabolism; Atrazine degradation; Pinene, camphor and geraniol degradation; Nitrogen metabolism; Sulfur metabolism
